GCA_000742135.1 (dienerlab/2026_strain_course): L-aspartate degradation II (aerobic)
Organism: an organism or community that the file does not name
4 reactions and 5 genes.

- NH3 + ATP + L-Glutamate → Phosphate + H+ + ADP + L-Glutamine in the cytosol. L-Glutamate:ammonia ligase (ADP-forming) (EC 6.3.1.2), encoded by KN046818_1_4668.
- L-Aspartate → NH3 + Fumarate in the cytosol. L-Aspartate ammonia-lyase (EC 4.3.1.1), encoded by KN046818_1_4115 or KN046818_1_1723 or KN046818_1_1968 or KN046818_1_215.
- NH3 + ATP + Undecaprenyl-diphospho-N-acetylmuramoyl-(N-acetylglucosamine)-L-alanyl-D-glutamyl-L-lysyl-D-alanyl-D-alanine → Phosphate + H+ + ADP + Undecaprenyl-diphospho-N-acetylmuramoyl-(N-acetylglucosamine)-L-alanyl-D-glutaminyl-L-lysyl-D-alanyl-D-alanine in the cytosol. glutamine synthetase, putative (EC 6.3.1.2), encoded by KN046818_1_4668.
- NH3 + ATP + Undecaprenyl-diphospho-N-acetylmuramoyl--N-acetylglucosamine-L-ala-D-glu-meso-2-6-diaminopimeloyl-D-ala-D-ala → Phosphate + H+ + ADP + Undecaprenyl-diphospho-N-acetylmuramoyl-(N-acetylglucosamine)-L-alanyl-D-glutaminyl-meso-2,6-diaminopimeloyl-D-alanyl-D-alanine in the cytosol. glutamine synthetase, putative (EC 6.3.1.2), encoded by KN046818_1_4668.